Alanine biosynthesis in Escherichia coli str. K-12 substr. W3110
Subsystem of Escherichia coli W3110 SEED model (ModelSEED/ProjectNotebooks), a genome-scale metabolic model of Escherichia coli str. K-12 substr. W3110. It holds 3 reactions and 4 genes.

reaction | equation | compartment | EC | gene rule | PMID
rxn00904: L-Valine:pyruvate aminotransferase | Pyruvate + L-Valine ⇌ L-Alanine + 3-Methyl-2-oxobutanoate | cytosol | 2.6.1.66 | peg.3556 | -
rxn00283: L-Alanine racemase | L-Alanine ⇌ D-Alanine | cytosol | 5.1.1.1 | (peg.1151) or (peg.3890) | -
rxn00903: L-Valine:2-oxoglutarate aminotransferase | 2-Oxoglutarate + L-Valine ⇌ L-Glutamate + 3-Methyl-2-oxobutanoate | cytosol | 2.6.1.6 | peg.3362 | -